Fatty acid metabolism - Microbacterium foliorum
KEGG pathway mfol01212
Organism: Microbacterium foliorum (Prokaryotes > Bacteria > Actinomycetota > Microbacterium)
Derived from the reference map by orthology, which does not show that the pathway is active here.
Class: Pathway map

beta-Oxidation (module M00087, partly present):
(1) Palmitoyl-CoA => trans-Hexadec-2-enoyl-CoA. Palmitoyl-CoA + FAD <=> trans-Hexadec-2-enoyl-CoA + FADH2 (R01279, EC 1.3.3.6, 1.3.8.7). Catalysed by acyl-CoA oxidase: DXT68_02425; acyl-CoA dehydrogenase: DXT68_02310.
(2) trans-Hexadec-2-enoyl-CoA <=> (S)-3-Hydroxyhexadecanoyl-CoA. (S)-3-Hydroxyhexadecanoyl-CoA <=> trans-Hexadec-2-enoyl-CoA + H2O (R04738, EC 4.2.1.17). Catalysed by enoyl-CoA hydratase: DXT68_14755.
(3) (S)-3-Hydroxyhexadecanoyl-CoA <=> 3-Oxopalmitoyl-CoA. Reaction R04737. No gene is listed for this step.
(4) 3-Oxopalmitoyl-CoA <=> Tetradecanoyl-CoA + Acetyl-CoA. Tetradecanoyl-CoA + Acetyl-CoA <=> CoA + 3-Oxopalmitoyl-CoA (R03991, EC 2.3.1.16). Catalysed by acetyl-CoA acyltransferase: DXT68_08785, DXT68_14780.
(5) Tetradecanoyl-CoA => trans-Tetradec-2-enoyl-CoA. Tetradecanoyl-CoA + FAD <=> trans-Tetradec-2-enoyl-CoA + FADH2 (R03990, EC 1.3.3.6, 1.3.8.7). Catalysed by acyl-CoA oxidase: DXT68_02425; acyl-CoA dehydrogenase: DXT68_02310.
(6) trans-Tetradec-2-enoyl-CoA <=> (S)-3-Hydroxytetradecanoyl-CoA. (S)-3-Hydroxytetradecanoyl-CoA <=> trans-Tetradec-2-enoyl-CoA + H2O (R04740, EC 4.2.1.17). Catalysed by enoyl-CoA hydratase: DXT68_14755.
(7) (S)-3-Hydroxytetradecanoyl-CoA <=> 3-Oxotetradecanoyl-CoA. Reaction R04739. No gene is listed for this step.
(8) 3-Oxotetradecanoyl-CoA <=> Lauroyl-CoA + Acetyl-CoA. Lauroyl-CoA + Acetyl-CoA <=> CoA + 3-Oxotetradecanoyl-CoA (R03858, EC 2.3.1.16). Catalysed by acetyl-CoA acyltransferase: DXT68_08785, DXT68_14780.
(9) Lauroyl-CoA => 2-trans-Dodecenoyl-CoA. Lauroyl-CoA + FAD <=> 2-trans-Dodecenoyl-CoA + FADH2 (R03857, EC 1.3.3.6, 1.3.8.7). Catalysed by acyl-CoA oxidase: DXT68_02425; acyl-CoA dehydrogenase: DXT68_02310.
(10) 2-trans-Dodecenoyl-CoA <=> (S)-3-Hydroxydodecanoyl-CoA. (S)-3-Hydroxydodecanoyl-CoA <=> 2-trans-Dodecenoyl-CoA + H2O (R04170, EC 4.2.1.17). Catalysed by enoyl-CoA hydratase: DXT68_14755.
(11) (S)-3-Hydroxydodecanoyl-CoA <=> 3-Oxododecanoyl-CoA. Reaction R04741. No gene is listed for this step.
(12) 3-Oxododecanoyl-CoA <=> Decanoyl-CoA + Acetyl-CoA. Decanoyl-CoA + Acetyl-CoA <=> CoA + 3-Oxododecanoyl-CoA (R04742, EC 2.3.1.16). Catalysed by acetyl-CoA acyltransferase: DXT68_08785, DXT68_14780.
(13) Decanoyl-CoA => trans-Dec-2-enoyl-CoA. Decanoyl-CoA + FAD <=> trans-Dec-2-enoyl-CoA + FADH2 (R04754, EC 1.3.3.6, 1.3.8.7). Catalysed by acyl-CoA oxidase: DXT68_02425; acyl-CoA dehydrogenase: DXT68_02310.
(14) trans-Dec-2-enoyl-CoA <=> (S)-Hydroxydecanoyl-CoA. (S)-Hydroxydecanoyl-CoA <=> trans-Dec-2-enoyl-CoA + H2O (R04744, EC 4.2.1.17). Catalysed by enoyl-CoA hydratase: DXT68_14755.
(15) (S)-Hydroxydecanoyl-CoA <=> 3-Oxodecanoyl-CoA. Reaction R04743. No gene is listed for this step.
(16) 3-Oxodecanoyl-CoA <=> Octanoyl-CoA + Acetyl-CoA. Octanoyl-CoA + Acetyl-CoA <=> CoA + 3-Oxodecanoyl-CoA (R03778, EC 2.3.1.16). Catalysed by acetyl-CoA acyltransferase: DXT68_08785, DXT68_14780.
(17) Octanoyl-CoA => trans-Oct-2-enoyl-CoA. Octanoyl-CoA + FAD <=> trans-Oct-2-enoyl-CoA + FADH2 (R03777, EC 1.3.3.6, 1.3.8.7). Catalysed by acyl-CoA oxidase: DXT68_02425; acyl-CoA dehydrogenase: DXT68_02310.
(18) trans-Oct-2-enoyl-CoA <=> (S)-3-Hydroxyoctanoyl-CoA. (S)-3-Hydroxyoctanoyl-CoA <=> trans-Oct-2-enoyl-CoA + H2O (R04746, EC 4.2.1.17). Catalysed by enoyl-CoA hydratase: DXT68_14755.
(19) (S)-3-Hydroxyoctanoyl-CoA <=> 3-Oxooctanoyl-CoA. Reaction R04745. No gene is listed for this step.
(20) 3-Oxooctanoyl-CoA <=> Hexanoyl-CoA + Acetyl-CoA. Hexanoyl-CoA + Acetyl-CoA <=> CoA + 3-Oxooctanoyl-CoA (R04747, EC 2.3.1.16). Catalysed by acetyl-CoA acyltransferase: DXT68_08785, DXT68_14780.
(21) Hexanoyl-CoA => trans-Hex-2-enoyl-CoA. Hexanoyl-CoA + FAD <=> trans-Hex-2-enoyl-CoA + FADH2 (R04751, EC 1.3.3.6, 1.3.8.7). Catalysed by acyl-CoA oxidase: DXT68_02425; acyl-CoA dehydrogenase: DXT68_02310.
(22) trans-Hex-2-enoyl-CoA <=> (S)-Hydroxyhexanoyl-CoA. (S)-Hydroxyhexanoyl-CoA <=> trans-Hex-2-enoyl-CoA + H2O (R04749, EC 4.2.1.17). Catalysed by enoyl-CoA hydratase: DXT68_14755.
(23) (S)-Hydroxyhexanoyl-CoA <=> 3-Oxohexanoyl-CoA. Reaction R04748. No gene is listed for this step.
(24) 3-Oxohexanoyl-CoA <=> Butanoyl-CoA + Acetyl-CoA. Acetyl-CoA + Butanoyl-CoA <=> CoA + 3-Oxohexanoyl-CoA (R01177, EC 2.3.1.16, 2.3.1.9). Catalysed by acetyl-CoA C-acetyltransferase: DXT68_07210; acetyl-CoA acyltransferase: DXT68_08785, DXT68_14780.
(25) Butanoyl-CoA <=> Crotonoyl-CoA. Butanoyl-CoA + FAD <=> FADH2 + Crotonoyl-CoA (R01175, EC 1.3.3.6, 1.3.8.7). Catalysed by acyl-CoA oxidase: DXT68_02425; acyl-CoA dehydrogenase: DXT68_02310.
(26) Crotonoyl-CoA <=> (S)-3-Hydroxybutanoyl-CoA. (S)-3-Hydroxybutanoyl-CoA <=> Crotonoyl-CoA + H2O (R03026, EC 4.2.1.17). Catalysed by enoyl-CoA hydratase: DXT68_14755.
(27) (S)-3-Hydroxybutanoyl-CoA <=> Acetoacetyl-CoA. Reaction R01975. No gene is listed for this step.
(28) Acetoacetyl-CoA <=> Acetyl-CoA. 2 Acetyl-CoA <=> CoA + Acetoacetyl-CoA (R00238, EC 2.3.1.16, 2.3.1.9). Catalysed by acetyl-CoA C-acetyltransferase: DXT68_07210; acetyl-CoA acyltransferase: DXT68_08785, DXT68_14780.

Fatty acid biosynthesis, initiation (module M00082, partly present):
(1) Acetyl-CoA => Malonyl-CoA. ATP + Acetyl-CoA + HCO3- <=> ADP + Orthophosphate + Malonyl-CoA (R00742, EC 6.4.1.2). Catalysed by acetyl-CoA/propionyl-CoA/long-chain acyl-CoA carboxylase, biotin carboxylase, biotin carboxyl carrier protein: DXT68_11375.
(2) Malonyl-CoA => Malonyl-[acyl-carrier protein]. Malonyl-CoA + Acyl-carrier protein <=> CoA + Malonyl-[acyl-carrier protein] (R01626, EC 2.3.1.39). Catalysed by [acyl-carrier-protein] S-malonyltransferase: DXT68_09365.
(3) From the substrate of step 1: Acetyl-CoA => Acetyl-[acyl-carrier protein]. Reaction R01624. No gene is listed for this step.
(4) Acetyl-[acyl-carrier protein] + Malonyl-[acyl-carrier protein] => Acetoacetyl-[acp]. Acetyl-[acyl-carrier protein] + Malonyl-[acyl-carrier protein] <=> Acetoacetyl-[acp] + CO2 + Acyl-carrier protein (R04355, EC 2.3.1.179). Catalysed by 3-oxoacyl-[acyl-carrier-protein] synthase II: DXT68_09380.
Alternative to steps 3-4: Acetyl-CoA + Malonyl-[acyl-carrier protein] => Acetoacetyl-[acp]. Acetyl-CoA + Malonyl-[acyl-carrier protein] <=> Acetoacetyl-[acp] + CoA + CO2 (R10707, EC 2.3.1.180). Catalysed by 3-oxoacyl-[acyl-carrier-protein] synthase III: DXT68_08850, DXT68_09370.

Further reactions:
Acetoacetyl-[acp] => (3R)-3-Hydroxybutanoyl-[acyl-carrier protein]. (3R)-3-Hydroxybutanoyl-[acyl-carrier protein] + NADP+ <=> Acetoacetyl-[acp] + NADPH + H+ (R04533, EC 1.1.1.100). Catalysed by 3-oxoacyl-[acyl-carrier protein] reductase: DXT68_01300, DXT68_04125, DXT68_05200, DXT68_09450.
Butyryl-[acp] + Malonyl-[acyl-carrier protein] => 3-Oxohexanoyl-[acp]. Butyryl-[acp] + Malonyl-[acyl-carrier protein] <=> 3-Oxohexanoyl-[acp] + CO2 + Acyl-carrier protein (R04952, EC 2.3.1.179). Catalysed by 3-oxoacyl-[acyl-carrier-protein] synthase II: DXT68_09380.
3-Oxohexanoyl-[acp] => (3R)-3-Hydroxyhexanoyl-[acyl-carrier protein]. (3R)-3-Hydroxyhexanoyl-[acyl-carrier protein] + NADP+ <=> 3-Oxohexanoyl-[acp] + NADPH + H+ (R04953, EC 1.1.1.100). Catalysed by 3-oxoacyl-[acyl-carrier protein] reductase: DXT68_01300, DXT68_04125, DXT68_05200, DXT68_09450.
Hexanoyl-[acp] + Malonyl-[acyl-carrier protein] => 3-Oxooctanoyl-[acp]. Hexanoyl-[acp] + Malonyl-[acyl-carrier protein] <=> 3-Oxooctanoyl-[acp] + CO2 + Acyl-carrier protein (R04957, EC 2.3.1.179). Catalysed by 3-oxoacyl-[acyl-carrier-protein] synthase II: DXT68_09380.
3-Oxooctanoyl-[acp] => (3R)-3-Hydroxyoctanoyl-[acyl-carrier protein]. (3R)-3-Hydroxyoctanoyl-[acyl-carrier protein] + NADP+ <=> 3-Oxooctanoyl-[acp] + NADPH + H+ (R04536, EC 1.1.1.100). Catalysed by 3-oxoacyl-[acyl-carrier protein] reductase: DXT68_01300, DXT68_04125, DXT68_05200, DXT68_09450.
Octanoyl-[acp] + Malonyl-[acyl-carrier protein] => 3-Oxodecanoyl-[acp]. Octanoyl-[acp] + Malonyl-[acyl-carrier protein] <=> 3-Oxodecanoyl-[acp] + CO2 + Acyl-carrier protein (R04960, EC 2.3.1.179). Catalysed by 3-oxoacyl-[acyl-carrier-protein] synthase II: DXT68_09380.
3-Oxodecanoyl-[acp] => (3R)-3-Hydroxydecanoyl-[acyl-carrier protein]. (3R)-3-Hydroxydecanoyl-[acyl-carrier protein] + NADP+ <=> 3-Oxodecanoyl-[acp] + NADPH (R04534, EC 1.1.1.100). Catalysed by 3-oxoacyl-[acyl-carrier protein] reductase: DXT68_01300, DXT68_04125, DXT68_05200, DXT68_09450.
Decanoyl-[acp] + Malonyl-[acyl-carrier protein] => 3-Oxododecanoyl-[acp]. Decanoyl-[acp] + Malonyl-[acyl-carrier protein] <=> 3-Oxododecanoyl-[acp] + CO2 + Acyl-carrier protein (R04963, EC 2.3.1.179). Catalysed by 3-oxoacyl-[acyl-carrier-protein] synthase II: DXT68_09380.
3-Oxododecanoyl-[acp] => (3R)-3-Hydroxydodecanoyl-[acyl-carrier protein]. (3R)-3-Hydroxydodecanoyl-[acyl-carrier protein] + NADP+ <=> 3-Oxododecanoyl-[acp] + NADPH + H+ (R04964, EC 1.1.1.100). Catalysed by 3-oxoacyl-[acyl-carrier protein] reductase: DXT68_01300, DXT68_04125, DXT68_05200, DXT68_09450.
Dodecanoyl-[acyl-carrier protein] + Malonyl-[acyl-carrier protein] => 3-Oxotetradecanoyl-[acp]. Dodecanoyl-[acyl-carrier protein] + Malonyl-[acyl-carrier protein] <=> 3-Oxotetradecanoyl-[acp] + CO2 + Acyl-carrier protein (R04726, EC 2.3.1.179). Catalysed by 3-oxoacyl-[acyl-carrier-protein] synthase II: DXT68_09380.
3-Oxotetradecanoyl-[acp] => (3R)-3-Hydroxytetradecanoyl-[acyl-carrier protein]. (3R)-3-Hydroxytetradecanoyl-[acyl-carrier protein] + NADP+ <=> 3-Oxotetradecanoyl-[acp] + NADPH + H+ (R04566, EC 1.1.1.100). Catalysed by 3-oxoacyl-[acyl-carrier protein] reductase: DXT68_01300, DXT68_04125, DXT68_05200, DXT68_09450.
Tetradecanoyl-[acp] + Malonyl-[acyl-carrier protein] => 3-Oxohexadecanoyl-[acp]. Tetradecanoyl-[acp] + Malonyl-[acyl-carrier protein] <=> 3-Oxohexadecanoyl-[acp] + CO2 + Acyl-carrier protein (R04968, EC 2.3.1.179). Catalysed by 3-oxoacyl-[acyl-carrier-protein] synthase II: DXT68_09380.
3-Oxohexadecanoyl-[acp] => (3R)-3-Hydroxypalmitoyl-[acyl-carrier protein]. (3R)-3-Hydroxypalmitoyl-[acyl-carrier protein] + NADP+ <=> 3-Oxohexadecanoyl-[acp] + NADPH + H+ (R04543, EC 1.1.1.100). Catalysed by 3-oxoacyl-[acyl-carrier protein] reductase: DXT68_01300, DXT68_04125, DXT68_05200, DXT68_09450.
(6Z,9Z,12Z,15Z,18Z,21Z)-Tetracosahexaenoyl-CoA => (2E,6Z,9Z,12Z,15Z,18Z,21Z)-Tetracosaheptaenoyl-CoA. (6Z,9Z,12Z,15Z,18Z,21Z)-Tetracosahexaenoyl-CoA + Oxygen <=> (2E,6Z,9Z,12Z,15Z,18Z,21Z)-Tetracosaheptaenoyl-CoA + Hydrogen peroxide (R07934, EC 1.3.3.6). Catalysed by acyl-CoA oxidase: DXT68_02425.
(6Z,9Z,12Z,15Z,18Z)-Tetracosapentaenoyl-CoA => (2E,6Z,9Z,12Z,15Z,18Z)-Tetracosahexaenoyl-CoA. (6Z,9Z,12Z,15Z,18Z)-Tetracosapentaenoyl-CoA + Oxygen <=> (2E,6Z,9Z,12Z,15Z,18Z)-Tetracosahexaenoyl-CoA + Hydrogen peroxide (R07950, EC 1.3.3.6). Catalysed by acyl-CoA oxidase: DXT68_02425.
Hexadecanoic acid => Palmitoyl-CoA. ATP + Hexadecanoic acid + CoA <=> AMP + Palmitoyl-CoA + Diphosphate (R01280, EC 6.2.1.3). Catalysed by long-chain-fatty-acid---CoA ligase: DXT68_07770, DXT68_10595, DXT68_15675, DXT68_15850.
Hexadecanoyl-[acp] => 3-Oxostearoyl-[acp]. Hexadecanoyl-[acp] + Malonyl-[acyl-carrier protein] <=> 3-Oxostearoyl-[acp] + Acyl-carrier protein + CO2 (R07762, EC 2.3.1.179). Catalysed by 3-oxoacyl-[acyl-carrier-protein] synthase II: DXT68_09380.
3-Oxostearoyl-[acp] => (3R)-3-Hydroxyoctadecanoyl-[acyl-carrier protein]. 3-Oxostearoyl-[acp] + NADPH + H+ <=> (3R)-3-Hydroxyoctadecanoyl-[acyl-carrier protein] + NADP+ (R07763, EC 1.1.1.100). Catalysed by 3-oxoacyl-[acyl-carrier protein] reductase: DXT68_01300, DXT68_04125, DXT68_05200, DXT68_09450.

Modules complete in this genome:
beta-Oxidation, acyl-CoA synthesis (M00086)
